Oxidoreduction of electron transfer metabolites in an organism or community that the file does not name
Subsystem of SRR9206439.asm1 (Gibbons-Lab/2021_microbiome_course_data), a genome-scale metabolic model of an organism or community that the file does not name. It holds 3 reactions and 4 genes.
The model file names no subsystems; reactions are grouped by the subsystem or pathway that their identifiers have in BiGG, VMH, KEGG or MetaCyc, so a group may be only a fragment of its pathway.

reaction | equation | compartment | EC | gene rule | PMID
FNRR3 | Oxidized ferredoxin + Hydrogen => Reduced ferredoxin + 2 H+ | cytosol | - | k141_21_28 or k141_82_140 | -
NADH6: NADH dehydrogenase (ubiquinone-8 & 3.5 protons) | 4.5 H+ [cytosol] + NADH [cytosol] + Ubiquinone-8 [cytosol] => 3.5 H+ [extracellular space] + NAD+ [cytosol] + Ubiquinol-8 [cytosol] | several | 1.6.5.3 | k141_82_139 and k141_82_140 and k141_82_141 | -
SSCOARy: Succinyl-coA reductase (NADPH) | H+ + NADPH + Succinyl-CoA <=> CoA + NADP+ + Succinic semialdehyde | cytosol | 1.2.1.76 | - | -